One subsystem of EMBL GEMs Lactobacillus farciminis KCTC 3681 DSM 20184, a genome-scale metabolic model of Lactobacillus farciminis KCTC 3681 DSM 20184: 37 reactions and 9 genes.
The model file names no subsystems; reactions are grouped by the subsystem or pathway that their identifiers have in BiGG, VMH, KEGG or MetaCyc, so a group may be only a fragment of its pathway.

- 2-Acyl-sn-glycero-3-phosphoethanolamine (n-C12:0) + ATP + Dodecanoate (n-C12:0) => AMP + Phosphatidylethanolamine (didodecanoyl, n-C12:0) + Diphosphate in the cytosol. 2-acyl-glycerophospho-ethanolamine acyltransferase (n-C12:0), no gene assigned.
- 2-Acyl-sn-glycero-3-phosphoethanolamine (n-C14:0) + ATP + Tetradecanoate (n-C14:0) => AMP + Phosphatidylethanolamine (ditetradecanoyl, n-C14:0) + Diphosphate in the cytosol. 2-acyl-glycerophospho-ethanolamine acyltransferase (n-C14:0), no gene assigned.
- 2-Acyl-sn-glycero-3-phosphoethanolamine (n-C14:1) + ATP + Tetradecenoate (n-C14:1) => AMP + Phosphatidylethanolamine (ditetradec-7-enoyl, n-C14:1) + Diphosphate in the cytosol. 2-acyl-glycerophospho-ethanolamine acyltransferase (n-C14:1), no gene assigned.
- 2-Acyl-sn-glycero-3-phosphoethanolamine (n-C16:0) + ATP + Hexadecanoate (n-C16:0) => AMP + Phosphatidylethanolamine (dihexadecanoyl, n-C16:0) + Diphosphate in the cytosol. 2-acyl-glycerophospho-ethanolamine acyltransferase (n-C16:0) (EC 2.3.1.40), no gene assigned.
- 2-Acyl-sn-glycero-3-phosphoethanolamine (n-C16:1) + ATP + Hexadecenoate (n-C16:1) => AMP + Phosphatidylethanolamine (dihexadec-9enoyl, n-C16:1) + Diphosphate in the cytosol. 2-acyl-glycerophospho-ethanolamine acyltransferase (n-C16:1), no gene assigned.
- 2-Acyl-sn-glycero-3-phosphoethanolamine (n-C18:1) + ATP + Octadecenoate (n-C18:1) => AMP + Phosphatidylethanolamine (dioctadec-11-enoyl, n-C18:1) + Diphosphate in the cytosol. 2-acyl-glycerophospho-ethanolamine acyltransferase (n-C18:1), no gene assigned.
- 1,2-Diacyl-sn-glycerol (didodecanoyl, n-C12:0) + ATP => ADP + H+ + 1,2-didodecanoyl-sn-glycerol 3-phosphate in the cytosol. Diacylglycerol kinase (n-C12:0), encoded by LF20184_RS02960.
- 1,2-Diacyl-sn-glycerol (ditetradecanoyl, n-C14:0) + ATP => ADP + H+ + 1,2-ditetradecanoyl-sn-glycerol 3-phosphate in the cytosol. Diacylglycerol kinase (n-C14:0), encoded by LF20184_RS02960.
- 1,2-Diacyl-sn-glycerol (ditetradec-7-enoyl, n-C14:1) + ATP => ADP + H+ + 1,2-ditetradec-7-enoyl-sn-glycerol 3-phosphate in the cytosol. Diacylglycerol kinase (n-C14:1), encoded by LF20184_RS02960.
- 1,2-Diacyl-sn-glycerol (dihexadecanoyl, n-C16:0) + ATP => ADP + H+ + 1,2-dihexadecanoyl-sn-glycerol 3-phosphate in the cytosol. Diacylglycerol kinase (n-C16:0) (EC 2.7.1.107), encoded by LF20184_RS02960.
- CTP + H+ + 1,2-dihexadecanoyl-sn-glycerol 3-phosphate => CDP-1,2-dihexadecanoylglycerol + Diphosphate in the cytosol. CDP-diacylglycerol synthetase (n-C16:0) (EC 2.7.7.41), encoded by LF20184_RS00770.
- CDP-1,2-dihexadecanoylglycerol + Myo-Inositol => CMP + H+ + Phosphatidyl 1D myo inositol in the cytosol. CDPPT160, no gene assigned.
- 1,2-Diacyl-sn-glycerol (dihexadec-9-enoyl, n-C16:1) + ATP => ADP + H+ + 1,2-dihexadec-9-enoyl-sn-glycerol 3-phosphate in the cytosol. Diacylglycerol kinase (n-C16:1), encoded by LF20184_RS02960.
- 1,2-Diacyl-sn-glycerol (dioctadec-11-enoyl, n-C18:1) + ATP => ADP + H+ + 1,2-dioctadec-11-enoyl-sn-glycerol 3-phosphate in the cytosol. Diacylglycerol kinase (n-C18:1), encoded by LF20184_RS02960.
- Glycerophosphoglycerol + H2O => Glycerol + Glycerol 3-phosphate + H+ in the cytosol. Glycerophosphodiester phosphodiesterase (Glycerophosphoglycerol) (EC 3.1.4.46), encoded by LF20184_RS11980 or LF20184_RS11385 or LF20184_RS09445 or LF20184_RS09070.
- Glycerol 3-phosphate + Octadecanoyl-ACP (n-C18:0ACP) => 1-octadecanoyl-sn-glycerol 3-phosphate + Acyl carrier protein in the cytosol. Glycerol-3-phosphate acyltransferase (C18:0) (EC 2.3.1.15), encoded by plsX or plsY.
- 1-octadecanoyl-sn-glycerol 3-phosphate + Octadecanoyl-ACP (n-C18:0ACP) => Acyl carrier protein + 1,2-dioctadecanoyl-sn-glycerol 3-phosphate in the cytosol. 1-octadecanoyl-sn-glycerol 3-phosphate O-acyltransferase (n-C18:0) (EC 2.3.1.51), no gene assigned.
- CTP + H+ + 1,2-dioctadecanoyl-sn-glycerol 3-phosphate => CDP-1,2-dioctadecanoylglycerol + Diphosphate in the cytosol. CDP-diacylglycerol synthetase (n-C18:0) (EC 2.7.7.41), encoded by LF20184_RS00770.
- CDP-1,2-dioctadecanoylglycerol + L-Serine => CMP + H+ + Phosphatidylserine (dioctadecanoyl, n-C18:0) in the cytosol. Phosphatidylserine syntase (n-C18:0) (EC 2.7.8.8), no gene assigned.
- H+ + Phosphatidylserine (dioctadecanoyl, n-C18:0) => CO2 + Phosphatidylethanolamine (dioctadecanoyl, n-C18:0) in the cytosol. Phosphatidylserine decarboxylase (n-C18:0) (EC 4.1.1.65), no gene assigned.
- Glycerol 3-phosphate + Menaquinone 7 => Dihydroxyacetone phosphate + Menaquinol 7 in the cytosol. Glycerol 3 phosphate dehydrogenase  menaquinone 7, encoded by LF20184_RS10675.
- 2-Acyl-sn-glycero-3-phosphoethanolamine (n-C18:0) + H2O => Sn-Glycero-3-phosphoethanolamine + H+ + Octadecanoate (n-C18:0) in the cytosol. Lysophospholipase L2 (2-acylglycerophosphoethanolamine, n-C18:0) (EC 3.1.1.5), no gene assigned.
- Sn-Glycero-3-phosphoethanolamine + H2O => Ethanolamine + Glycerol 3-phosphate + H+ in the cytosol. Glycerophosphodiester phosphodiesterase (Glycerophosphoethanolamine) (EC 3.1.4.46), encoded by LF20184_RS11980 or LF20184_RS11385 or LF20184_RS09445 or LF20184_RS09070.
- 2-Acyl-sn-glycero-3-phosphoethanolamine (n-C18:0) + ATP + Octadecanoate (n-C18:0) => AMP + Phosphatidylethanolamine (dioctadecanoyl, n-C18:0) + Diphosphate in the cytosol. 2-acyl-glycerophospho-ethanolamine acyltransferase (n-C18:0) (EC 2.3.1.40), no gene assigned.
- H2O + 1,2-didodecanoyl-sn-glycerol 3-phosphate => 1,2-Diacyl-sn-glycerol (didodecanoyl, n-C12:0) + Phosphate in the periplasm. Phosphatidate phosphatase (periplasmic, n-C12:0), no gene assigned.
- H2O + 1,2-ditetradecanoyl-sn-glycerol 3-phosphate => 1,2-Diacyl-sn-glycerol (ditetradecanoyl, n-C14:0) + Phosphate in the periplasm. Phosphatidate phosphatase (periplasmic, n-C14:0), no gene assigned.
- H2O + 1,2-ditetradec-7-enoyl-sn-glycerol 3-phosphate => 1,2-Diacyl-sn-glycerol (ditetradec-7-enoyl, n-C14:1) + Phosphate in the periplasm. Phosphatidate phosphatase (periplasmic, n-C14:1), no gene assigned.
- H2O + 1,2-dihexadec-9-enoyl-sn-glycerol 3-phosphate => 1,2-Diacyl-sn-glycerol (dihexadec-9-enoyl, n-C16:1) + Phosphate in the periplasm. Phosphatidate phosphatase (periplasmic, n-C16:1), no gene assigned.
- H2O + 1,2-dioctadec-11-enoyl-sn-glycerol 3-phosphate => 1,2-Diacyl-sn-glycerol (dioctadec-11-enoyl, n-C18:1) + Phosphate in the periplasm. Phosphatidate phosphatase (periplasmic, n-C18:1), no gene assigned.
- H2O + Phosphatidylethanolamine (didodecanoyl, n-C12:0) => 2-Acyl-sn-glycero-3-phosphoethanolamine (n-C12:0) + Dodecanoate (n-C12:0) + H+ in the periplasm. Phospholipase A1 (phosphatidylethanolamine, n-C12:0) (periplasm), no gene assigned.
- H2O + Phosphatidylethanolamine (ditetradecanoyl, n-C14:0) => 2-Acyl-sn-glycero-3-phosphoethanolamine (n-C14:0) + H+ + Tetradecanoate (n-C14:0) in the periplasm. Phospholipase A1 (phosphatidylethanolamine, n-C14:0) (periplasm), no gene assigned.
- H2O + Phosphatidylethanolamine (ditetradec-7-enoyl, n-C14:1) => 2-Acyl-sn-glycero-3-phosphoethanolamine (n-C14:1) + H+ + Tetradecenoate (n-C14:1) in the periplasm. Phospholipase A1 (phosphatidylethanolamine, n-C14:1) (periplasm), no gene assigned.
- H2O + Phosphatidylethanolamine (dihexadecanoyl, n-C16:0) => 2-Acyl-sn-glycero-3-phosphoethanolamine (n-C16:0) + H+ + Hexadecanoate (n-C16:0) in the periplasm. Phospholipase A1 (phosphatidylethanolamine, n-C16:0) (periplasm) (EC 3.1.1.32), no gene assigned.
- H2O + Phosphatidylethanolamine (dihexadec-9enoyl, n-C16:1) => 2-Acyl-sn-glycero-3-phosphoethanolamine (n-C16:1) + H+ + Hexadecenoate (n-C16:1) in the periplasm. Phospholipase A1 (phosphatidylethanolamine, n-C16:1) (periplasm), no gene assigned.
- H2O + Phosphatidylethanolamine (dioctadecanoyl, n-C18:0) => 2-Acyl-sn-glycero-3-phosphoethanolamine (n-C18:0) + H+ + Octadecanoate (n-C18:0) in the periplasm. Phospholipase A1 (phosphatidylethanolamine, n-C18:0) (periplasm) (EC 3.1.1.32), no gene assigned.
- H2O + Phosphatidylethanolamine (dioctadec-11-enoyl, n-C18:1) => 2-Acyl-sn-glycero-3-phosphoethanolamine (n-C18:1) + H+ + Octadecenoate (n-C18:1) in the periplasm. Phospholipase A1 (phosphatidylethanolamine, n-C18:1) (periplasm), no gene assigned.
- 5 H+ + 3 NADH + Sulfite => 3 H2O + Hydrogen sulfide + 3 NAD+ in the cytosol. Sulfite reductase, no gene assigned.

Subsystem: Glycerophospholipid metabolism